One subsystem of KBase model GCF_000444875.1, a genome-scale metabolic model of Streptomyces collinus Tu 365: 7 reactions and 6 genes.
The model file names no subsystems; reactions are grouped by the subsystem or pathway that their identifiers have in BiGG, VMH, KEGG or MetaCyc, so a group may be only a fragment of its pathway.

1. 5-methyltetrahydrofolate:NADP+ oxidoreductase, EC 1.5.1.20
   NADP + 5-Methyltetrahydrofolate <-> NADPH + H+ + 5-10-Methylenetetrahydrofolate  (cytosol)
   Genes: B446_RS10990 and B446_RS29700

2. 5,10-methylenetetrahydrofolate:NADP+ oxidoreductase, EC 1.5.1.5
   NADP + 5-10-Methylenetetrahydrofolate <-> NADPH + 5-10-Methenyltetrahydrofolate  (cytosol)
   Genes: B446_RS22730

3. 5,10-Methenyltetrahydrofolate 5-hydrolase(decyclizing), EC 3.5.4.9
   H2O + 5-10-Methenyltetrahydrofolate <-> H+ + 10-Formyltetrahydrofolate  (cytosol)
   Genes: B446_RS22730

4. 5-methyltetrahydrofolate:NAD+ oxidoreductase, EC 1.5.1.20
   NAD + 5-Methyltetrahydrofolate <-> NADH + H+ + 5-10-Methylenetetrahydrofolate  (cytosol)
   Genes: B446_RS10990 and B446_RS29700

5. 5-Formyltetrahydrofolate cyclo-ligase (ADP-forming), EC 6.3.3.2
   ATP + 5-Formyltetrahydrofolate -> ADP + Phosphate + 5-10-Methenyltetrahydrofolate  (cytosol)
   Genes: B446_RS16505

6. 5,6,7,8-Tetrahydrofolate:NADP+ oxidoreductase, EC 1.5.1.3
   NADP + Tetrahydrofolate <-> NADPH + H+ + Dihydrofolate  (cytosol)
   Genes: B446_RS02345 and B446_RS24820

7. Dihydrofolate:NADP+ oxidoreductase, EC 1.5.1.3
   NADP + Dihydrofolate <-> NADPH + H+ + Folate  (cytosol)
   Genes: B446_RS02345 and B446_RS24820

Genes: B446_RS10990, B446_RS29700, B446_RS22730, B446_RS16505, B446_RS02345, B446_RS24820

Subsystem: One carbon pool by folate